RA1 (SystemsBioinformatics/pub-data): Limonene and pinene degradation
Organism: Pseudomonas putida KT2440
7 reactions and 15 genes.

- H2O + NAD+ + Perillyl aldehyde → NADH + H+ + Perillic acid in the system. Aldehyde:NAD+ oxidoreductase (EC 1.2.1.3), encoded by PP_2487 or PP_3646 or PP_1948 or PP_0708 or PP_5372 or PP_2694 or PP_5120 or PP_5258.
- H2O + (4R,7R)-4-Isopropenyl-7-methyl-2-oxo-oxepanone → (3R)-6-Hydroxy-3-isopropenyl-heptanoate in the system. monoterpene epsilon-lactone hydrolase (EC 3.1.1.83), encoded by PP_4218.
- H2O + (3S,6R)-6-Isopropenyl-3-methyl-2-oxo-oxepanone → (5R)-6-Hydroxy-5-isopropenyl-2-methylhexanoate in the system. isopropenylmethyloxepan-2-one lactonohydrolase (EC 3.1.1.83), encoded by PP_4218.
- H2O + (4S,7R)-4-Isopropenyl-7-methyl-2-oxo-oxepanone → (3S)-6-Hydroxy-3-isopropenyl-heptanoate in the system. 4-isopropenyl-7-methyloxepan-2-one lactonohydrolase (EC 3.1.1.83), encoded by PP_4218.
- H2O + (3S,6S)-6-Isopropenyl-3-methyl-2-oxo-oxepanone → (5S)-6-Hydroxy-5-isopropenyl-2-methylhexanoate in the system. monoterpene epsilon-lactone hydrolase (EC 3.1.1.83), encoded by PP_4218.
- H2O + cis-2-Methyl-5-isopropylhexa-2,5-dienoyl-CoA → 3-Hydroxy-2,6-dimethyl-5-methylene-heptanoyl-CoA in the system. 3-hydroxy-2,6-dimethyl-5-methylene-heptanoyl-CoA hydro-lyase (EC 4.2.1.17), encoded by PP_2136 or PP_3491 or PP_3284 or PP_4030 or PP_1412 or PP_3732.
- H2O + trans-2-Methyl-5-isopropylhexa-2,5-dienoyl-CoA → 3-Hydroxy-2,6-dimethyl-5-methylene-heptanoyl-CoA in the system. trans-2-Methyl-5-isopropylhexa-2,5-dienoyl-CoA hydro-lyase (EC 4.2.1.17), encoded by PP_2136 or PP_3491 or PP_3284 or PP_4030 or PP_1412 or PP_3732.

Genes: PP_2487, PP_3646, PP_1948, PP_0708, PP_5372, PP_2694, PP_5120, PP_5258, PP_4218, PP_2136, PP_3491, PP_3284, PP_4030, PP_1412, PP_3732